One subsystem of Path2Models BMID000000142589, a genome-scale metabolic model of Streptococcus dysgalactiae subsp. equisimilis AC-2713: 9 reactions and 6 genes.
The model assigns no subsystems; reactions are grouped by the KEGG pathway of their KEGG reaction, so a group may be only a fragment of its pathway. Arrows are two-way because the pipeline did not curate directions.

reaction | equation | compartment | EC | gene rule | PMID
Biotinyl-5'-AMP:apo-[carboxylase] ligase (AMP-forming) | H(+) + AMP + Holo-[carboxylase] <=> biotinyl-5'-AMP + Apo-[carboxylase] | intracellular | 6.3.4.10, 6.3.4.11, 6.3.4.15, 6.3.4.9 | SDSE_1453 | -
biotin:CoA ligase (AMP-forming) | H(+) + ATP + biotin <=> diphosphate(3-) + biotinyl-5'-AMP | intracellular | 6.2.1.11, 6.3.4.10, 6.3.4.11, 6.3.4.15, 6.3.4.9 | SDSE_1453 | -
dethiobiotin:sulfur sulfurtransferase | 2 H(+) + dethiobiotin(1-) + 2 S-adenosyl-L-methionine + 2 e(-) + a sulfur acceptor <=> biotin + 2 5'-deoxyadenosine + 2 L-methionine zwitterion | intracellular | 2.8.1.6 | SDSE_0395 | -
3-hydroxyglutaryl-[acp]-methyl-ester:NADP+ oxidoreductase | H(+) + NADPH + 3-Ketoglutaryl-[acp] methyl ester <=> NADP(+) + 3-Hydroxyglutaryl-[acp] methyl ester | intracellular | 1.1.1.100 | SDSE_0499 or SDSE_1898 | -
3-hydroxyglutaryl-[acp]-methyl-ester hydro-lyase | H2O + Enoylglutaryl-[acp] methyl ester <=> 3-Hydroxyglutaryl-[acp] methyl ester | intracellular | 4.2.1.59 | SDSE_1895 | -
3-hydroxypimeloyl-[acp]-methyl-ester:NADP+ oxidoreductase | H(+) + NADPH + 3-Ketopimeloyl-[acp] methyl ester <=> NADP(+) + 3-Hydroxypimeloyl-[acp] methyl ester | intracellular | 1.1.1.100 | SDSE_0499 or SDSE_1898 | -
3-hydroxypimeloyl-[acp]-methyl-ester hydro-lyase | H2O + Enoylpimeloyl-[acp] methyl ester <=> 3-Hydroxypimeloyl-[acp] methyl ester | intracellular | 4.2.1.59 | SDSE_1895 | -
glutaryl-[acp]-methyl-ester:malonyl-[acyl-carrier protein] C-acyltransferase (decarboxylating) | CO(2) + holo-[acyl-carrier protein] + 3-Ketopimeloyl-[acp] methyl ester <=> carboxyacetyl-[acyl-carrier protein] + Glutaryl-[acp] methyl ester | intracellular | 2.3.1.179, 2.3.1.41 | SDSE_1897 | -
malonyl-[acyl-carrier protein]-methyl-ester:malonyl-[acyl-carrier protein] C-acyltransferase | CO(2) + holo-[acyl-carrier protein] + 3-Ketoglutaryl-[acp] methyl ester <=> carboxyacetyl-[acyl-carrier protein] + Malonyl-[acp] methyl ester | intracellular | 2.3.1.179, 2.3.1.41 | SDSE_1897 | -

Genes: SDSE_1453, SDSE_0395, SDSE_0499, SDSE_1898, SDSE_1895, SDSE_1897

Subsystem: Biotin metabolism